A KEGG organism pathway
Organism: Pseudomonas paraeruginosa (Prokaryotes > Bacteria > other Gammaproteobacteria > Pseudomonas)
The steps and any description are KEGG's general ones. This genome's genes are matched to them by orthology.
Only part of this genome's gene assignments is listed here.

Reactions
1-Deoxy-D-xylulose 5-phosphate + Iminoglycine + Thiocarboxy-[sulfur-carrier protein] => 2-[(2R,5Z)-2-Carboxy-4-methylthiazol-5(2H)-ylidene]ethyl phosphate. 1-Deoxy-D-xylulose 5-phosphate + Iminoglycine + Thiocarboxy-[sulfur-carrier protein] <=> 2-[(2R,5Z)-2-Carboxy-4-methylthiazol-5(2H)-ylidene]ethyl phosphate + Sulfur-carrier protein + 2 H2O (R10247, EC 2.8.1.10). Catalysed by thiazole synthase: B7D75_01910.
Thiamin monophosphate => Thiamin diphosphate. ATP + Thiamin monophosphate <=> ADP + Thiamin diphosphate (R00617, EC 2.7.4.16). Catalysed by thiamine-monophosphate kinase: thiL (B7D75_04455).
Glycine => Iminoglycine. Glycine + Oxygen <=> Iminoglycine + Hydrogen peroxide (R07463, EC 1.4.3.19). Catalysed by glycine oxidase: thiO (B7D75_23440).
Thiamin monophosphate => Thiamine. Thiamin monophosphate + H2O <=> Thiamine + Orthophosphate (R02135, EC 3.1.3.1). Catalysed by alkaline phosphatase: B7D75_08505.
[Enzyme]-cysteine + L-Cysteine => [Enzyme]-S-sulfanylcysteine. [Enzyme]-cysteine + L-Cysteine <=> [Enzyme]-S-sulfanylcysteine + L-Alanine (R07460, EC 2.8.1.7). Catalysed by cysteine desulfurase: iscS (B7D75_05995).

This pathway is Thiamine metabolism - Pseudomonas paraeruginosa.
KEGG pathway ppaa00730
Class: Metabolism > Metabolism of cofactors and vitamins
